# Glutathione metabolism - Klebsiella sp. MPUS7
KEGG pathway klp00480
Organism: Klebsiella sp. MPUS7 (Prokaryotes > Bacteria > Enterobacteria > Klebsiella)
The steps and any description are KEGG's general ones. This genome's genes are matched to them by orthology.
Only part of this genome's gene assignments is listed here.
Class: Metabolism > Metabolism of other amino acids

Glutathione biosynthesis, glutamate => glutathione (module M00118, complete in this genome):
Step 1: L-Glutamate => gamma-L-Glutamyl-L-cysteine. ATP + L-Glutamate + L-Cysteine <=> ADP + Orthophosphate + gamma-L-Glutamyl-L-cysteine (R00894, EC 6.3.2.2). Catalysed by glutamate---cysteine ligase: gshA (GUC22_05810).
Step 2: gamma-L-Glutamyl-L-cysteine => Glutathione. ATP + gamma-L-Glutamyl-L-cysteine + Glycine <=> ADP + Orthophosphate + Glutathione (R00497, EC 6.3.2.3). Catalysed by glutathione synthase: gshB (GUC22_03775).

Further reactions:
  5-Oxoproline => L-Glutamate. ATP + 5-Oxoproline + 2 H2O <=> ADP + Orthophosphate + L-Glutamate (R00251, EC 3.5.2.9). Catalysed by 5-oxoprolinase (ATP-hydrolysing) subunit A: pxpA (GUC22_18915); 5-oxoprolinase (ATP-hydrolysing) subunit B: pxpB (GUC22_18925).
  NADPH + Glutathione disulfide => NADP+ + Glutathione. 2 Glutathione + NADP+ <=> Glutathione disulfide + NADPH + H+ (R00115, EC 1.8.1.7). Catalysed by glutathione reductase (NADPH): gorA (GUC22_01275).
  Cys-Gly => Glycine + L-Cysteine. Cys-Gly + H2O <=> L-Cysteine + Glycine (R00899, EC 3.4.11.1, 3.4.11.2, 3.4.11.23, 3.4.13.-). Catalysed by leucyl aminopeptidase: pepA (GUC22_23995); aminopeptidase N: pepN (GUC22_17380); dipeptidase D: pepD (GUC22_21710); PepB aminopeptidase: pepB (GUC22_06500).
  R-S-Cysteinylglycine => S-Substituted L-cysteine + Glycine. R-S-Cysteinylglycine + H2O <=> S-Substituted L-cysteine + Glycine (R04951, EC 3.4.11.1, 3.4.11.2, 3.4.11.23, 3.4.13.-). Catalysed by leucyl aminopeptidase: pepA; aminopeptidase N: pepN; dipeptidase D: pepD; PepB aminopeptidase: pepB.
  Glutathione <=> Cys-Gly + 5-Oxoproline (R11861, EC 4.3.2.7). Catalysed by glutathione-specific gamma-glutamylcyclotransferase: GUC22_10480.
  NADP+ => NADPH. Isocitrate + NADP+ <=> 2-Oxoglutarate + CO2 + NADPH + H+ (R00267, EC 1.1.1.42). Catalysed by isocitrate dehydrogenase: GUC22_15955.
  NADP+ => NADPH. 6-Phospho-D-gluconate + NADP+ <=> D-Ribulose 5-phosphate + CO2 + NADPH + H+ (R01528, EC 1.1.1.44). Catalysed by 6-phosphogluconate dehydrogenase: gndA (GUC22_08600).
  NADP+ => NADPH. beta-D-Glucose 6-phosphate + NADP+ <=> D-Glucono-1,5-lactone 6-phosphate + NADPH + H+ (R02736, EC 1.1.1.363, 1.1.1.49). Catalysed by glucose-6-phosphate 1-dehydrogenase: zwf (GUC22_09795).
  L-Ornithine => Putrescine. L-Ornithine <=> Putrescine + CO2 (R00670, EC 4.1.1.17). Catalysed by ornithine decarboxylase: speC (GUC22_03675).
  Putrescine => Spermidine. S-Adenosylmethioninamine + Putrescine <=> 5'-Methylthioadenosine + Spermidine (R01920, EC 2.5.1.16). Catalysed by spermidine synthase: speE (GUC22_22315).
  Cadaverine => Aminopropylcadaverine. S-Adenosylmethioninamine + Cadaverine <=> 5'-Methylthioadenosine + Aminopropylcadaverine (R08359, EC 2.5.1.16). Catalysed by spermidine synthase: speE.

Modules complete in this genome:
  Glutathione biosynthesis, glutamate => glutathione (M00118)
